Nicotinate and nicotinamide metabolism in Saccharomyces cerevisiae S288C
Subsystem of Model Exported from COBRA Toolbox (hongzhonglu/yeast_GEM_multi_omics_analysis), a genome-scale metabolic model of Saccharomyces cerevisiae S288C. It holds 16 reactions and 12 genes.

1. NAD diphosphatase (r_0764)
   H2O + NAD → AMP + 2 H+ + NMN  (cytoplasm)
   Genes: NPY1

2. NAD kinase (r_0765)
   ATP + NAD → ADP + H+ + NADP(+)  (cytoplasm)
   Genes: YEF1 or UTR1

3. NAD kinase (r_0766)
   ATP + NAD → ADP + H+ + NADP(+)  (cytoplasm)
   Genes: YEF1 or UTR1 or POS5

4. NADH kinase (r_0771)
   ATP + NADH → ADP + H+ + NADPH  (cytoplasm)
   Genes: YEF1 or UTR1

5. NADH kinase mitochondrial (r_0772)
   ATP + NADH → ADP + H+ + NADPH  (cytoplasm)
   Genes: YEF1 or UTR1 or POS5

6. NAPRtase (r_0774)
   ATP + H+ + nicotinate + PRPP → ADP + diphosphate + nicotinic acid D-ribonucleotide + phosphate  (cytoplasm)
   Genes: NPT1

7. nicotinate-nucleotide adenylyltransferase (r_0785)
   ATP + H+ + nicotinic acid D-ribonucleotide → deamido-NAD(+) + diphosphate  (cytoplasm)
   Genes: NMA2 or NMA1

8. NAD synthase (r_0768)
   ATP + deamido-NAD(+) + H2O + L-glutamine → AMP + diphosphate + H+ + L-glutamate + NAD  (cytoplasm)
   Genes: QNS1

9. NAPRtase (r_0775)
   ATP + H+ + nicotinate + PRPP → ADP + diphosphate + nicotinic acid D-ribonucleotide + phosphate  (cytoplasm)
   Genes: NPT1

10. nicotinamide-nucleotide adenylyltransferase (r_0783)
   ATP + H+ + NMN → diphosphate + NAD  (cytoplasm)
   Genes: POF1 or NMA1

11. nicotinamide-nucleotide adenylyltransferase (r_0784)
   ATP + H+ + NMN → diphosphate + NAD  (cytoplasm)
   Genes: NMA2 or NMA1

12. nicotinate-nucleotide diphosphorylase (carboxylating) (r_0786)
   2 H+ + PRPP + quinolinate → carbon dioxide + diphosphate + nicotinic acid D-ribonucleotide  (cytoplasm)
   Genes: BNA6

13. nicotinate-nucleotide diphosphorylase (carboxylating) (r_0787)
   2 H+ + PRPP + quinolinate → carbon dioxide + diphosphate + nicotinic acid D-ribonucleotide  (cytoplasm)
   Genes: BNA6

14. purine-nucleoside phosphorylase (r_0943)
   nicotinamide riboside + phosphate → alpha-D-ribose 1-phosphate(2-) + H+ + nicotinamide  (cytoplasm)
   Genes: PNP1

15. nicotinamide N-methyltransferase (r_0782)
   nicotinamide + S-adenosyl-L-methionine → 1-methylnicotinamide + S-adenosyl-L-homocysteine  (cytoplasm)
   Genes: NNT1

16. deamino-NAD diphosphatase (r_4759)
   H2O + deamido-NAD(+) → AMP + 2 H+ + nicotinic acid D-ribonucleotide  (cytoplasm)
   Genes: NPY1
   Note: New rxns from databases curation (PR #304)

Genes: NPY1, YEF1, UTR1, POS5, QNS1, NPT1, NNT1, POF1, NMA1, NMA2, BNA6, PNP1